One subsystem of iMS837_LA_annotated (SBGlab/GEM-Synechococcus-elongatus-PCC-7942-iMS837), a genome-scale metabolic model of Synechococcus elongatus PCC 7942 = FACHB-805: 18 reactions and 4 genes.
The model file names no subsystems; reactions are grouped by the subsystem or pathway that their identifiers have in BiGG, VMH, KEGG or MetaCyc, so a group may be only a fragment of its pathway.

1. 3-hydroxyacyl-[acyl-carrier-protein] dehydratase (n-C4:0), EC 2.3.1.-, 2.3.1.85, 2.3.1.86
   (3R)-3-Hydroxybutanoyl-[acyl-carrier protein] <-> But-2-enoyl-[acyl-carrier protein] + H2O  (cytosol)
   Genes: Synpcc7942_0930

2. 3-oxoacyl-[acyl-carrier-protein] reductase (n-C4:0), EC 1.1.1.100, 2.3.1.-, 2.3.1.85
   (3R)-3-Hydroxybutanoyl-[acyl-carrier protein] + NADP+ <-> Acetoacetyl-[acp] + H+ + NADPH  (cytosol)
   Genes: Synpcc7942_0684

3. Aldehyde reductase octadecanal NADP
   H+ + NADPH + Octadecanoyl-[acyl-carrier protein] -> Acyl-carrier protein + NADP+ + Octadecanal  (cytosol)
   Genes: Synpcc7942_1594

4. Aldehyde decarbonylase- C17 forming
   H+ + 2 NADPH + Oxygen + Octadecanal -> Formate + H2O + Heptadecane + 2 NADP+  (cytosol)
   Genes: Synpcc7942_1593

5. fatty acyl ACP hydrolase, EC 3.1.2.14
   3-Oxostearoyl-[acp] + H+ -> Acyl-carrier protein + Octadecanoate (n-C18:0)  (cytosol)

6. fatty acyl ACP hydrolase, EC 3.1.2.14
   Oleoyl-[acyl-carrier protein] -> Acyl-carrier protein + H+ + Oleoyl  (cytosol)

7. stearoyl-CoA desaturase (delta-12 desaturase)
   2 H+ + Oxygen + Oleoyl-[acyl-carrier protein] + 2 Reduced ferredoxin -> 2 H2O + linoleoyl-ACP (n-C18:2ACP) + 2 Oxidized ferredoxin  (cytosol)

8. 1-octadec-enoyl-sn-glycerol 3-phosphate O-acyltransferase (n-C18:2)
   1-octadec-9-12-dienoyl-sn-glycerol 3-phosphate + linoleoyl-ACP (n-C18:2ACP) -> Acyl-carrier protein + 1,2-dioctadec-9-12-dienoyl-sn-glycerol 3-phosphate  (cytosol)

9. CDP-diacylglycerol synthetase (n-C18:2)
   H+ + 1,2-dioctadec-9-12-dienoyl-sn-glycerol 3-phosphate + CTP -> Diphosphate + CDP-1,2-dioctadec-9-12-dienoylglycerol  (cytosol)

10. Phosphatidylglycerol synthase (n-C18:2)
   CDP-1,2-dioctadec-9-12-dienoylglycerol + sn-Glycerol 3-phosphate -> H+ + CMP + Phosphatidylglycerophosphate (dioctadec-9-12-dienoyl, n-C18:2)  (cytosol)

11. phosphatidylglycerol phosphate phosphatase (n-C18:2)
   H2O + Phosphatidylglycerophosphate (dioctadec-9-12-dienoyl, n-C18:2) -> Orthophosphate + Phosphatidylglycerol (dioctadec-9-12-dienoyl, n-C18:2)  (cytosol)

12. 1-octadec-enoyl-sn-glycerol 3-phosphate O-acyltransferase (n-C18:3)
   linoleoyl-ACP (n-C18:2ACP) + 1-octadec-9-12-15-trienoyl-sn-glycerol 3-phosphate -> Acyl-carrier protein + 1,2-dioctadec-9-12-15-trienoyl-sn-glycerol 3-phosphate  (cytosol)

13. CDP-diacylglycerol synthetase (n-C18:3)
   H+ + 1,2-dioctadec-9-12-15-trienoyl-sn-glycerol 3-phosphate + CTP -> Diphosphate + CDP-1,2-dioctadec-9-12-15-trienoylglycerol  (cytosol)

14. Phosphatidylglycerol synthase (n-C18:3)
   CDP-1,2-dioctadec-9-12-15-trienoylglycerol + sn-Glycerol 3-phosphate -> H+ + CMP + Phosphatidylglycerophosphate (dioctadec-9-12-15-trienoyl, n-C18:3)  (cytosol)

15. phosphatidylglycerol phosphate phosphatase (n-C18:3)
   H2O + Phosphatidylglycerophosphate (dioctadec-9-12-15-trienoyl, n-C18:3) -> Orthophosphate + Phosphatidylglycerol (dioctadec-9-12-15-trienoyl, n-C18:3)  (cytosol)

16. stearoyl-CoA desaturase (delta-15 desaturase)
   2 H+ + Oxygen + linoleoyl-ACP (n-C18:2ACP) + 2 Reduced ferredoxin -> 2 H2O + 2 Oxidized ferredoxin + α-lineloyl-ACP (n-C18:3ACP)  (cytosol)

17. glycerol-3-phosphate acyltransferase (C18:3)
   α-lineloyl-ACP (n-C18:3ACP) + sn-Glycerol 3-phosphate -> Acyl-carrier protein + 1-octadec-9-12-15-trienoyl-sn-glycerol 3-phosphate  (cytosol)

18. glycerol-3-phosphate acyltransferase (C18:2)
   linoleoyl-ACP (n-C18:2ACP) + sn-Glycerol 3-phosphate -> Acyl-carrier protein + 1-octadec-9-12-dienoyl-sn-glycerol 3-phosphate  (cytosol)

Subsystem: Fatty acid biosynthesis